Organism: Homo sapiens

Associated metabolites:
DG(20:1(11Z)/16:0/0:0); DG(20:1(11Z)/16:1(9Z)/0:0); DG(20:1(11Z)/18:0/0:0); DG(20:1(11Z)/18:1(11Z)/0:0); DG(20:1(11Z)/18:1(9Z)/0:0); DG(20:1(11Z)/18:2(9Z,12Z)/0:0); DG(20:1(11Z)/18:3(6Z,9Z,12Z)/0:0); DG(20:1(11Z)/18:3(9Z,12Z,15Z)/0:0); DG(20:1(11Z)/18:4(6Z,9Z,12Z,15Z)/0:0); DG(20:1(11Z)/20:0/0:0); DG(20:1(11Z)/20:1(11Z)/0:0); DG(20:1(11Z)/20:2(11Z,14Z)/0:0); DG(20:1(11Z)/20:3(5Z,8Z,11Z)/0:0); DG(20:1(11Z)/20:3(8Z,11Z,14Z)/0:0); DG(20:1(11Z)/20:4(5Z,8Z,11Z,14Z)/0:0); DG(20:1(11Z)/20:4(8Z,11Z,14Z,17Z)/0:0); DG(20:1(11Z)/20:5(5Z,8Z,11Z,14Z,17Z)/0:0); DG(20:1(11Z)/22:0/0:0); DG(20:1(11Z)/22:1(13Z)/0:0); DG(20:1(11Z)/22:2(13Z,16Z)/0:0); DG(20:1(11Z)/22:4(7Z,10Z,13Z,16Z)/0:0); DG(20:1(11Z)/22:5(4Z,7Z,10Z,13Z,16Z)/0:0); DG(20:1(11Z)/22:5(7Z,10Z,13Z,16Z,19Z)/0:0); DG(20:1(11Z)/22:6(4Z,7Z,10Z,13Z,16Z,19Z)/0:0); DG(20:1(11Z)/24:0/0:0); DG(20:1(11Z)/24:1(15Z)/0:0); DG(20:2(11Z,14Z)/14:0/0:0); DG(20:2(11Z,14Z)/14:1(9Z)/0:0); DG(20:2(11Z,14Z)/15:0/0:0); DG(20:2(11Z,14Z)/16:0/0:0); DG(20:2(11Z,14Z)/16:1(9Z)/0:0); DG(20:2(11Z,14Z)/18:0/0:0); DG(20:2(11Z,14Z)/18:1(11Z)/0:0); DG(20:2(11Z,14Z)/18:1(9Z)/0:0); DG(20:2(11Z,14Z)/18:2(9Z,12Z)/0:0); DG(20:2(11Z,14Z)/18:3(6Z,9Z,12Z)/0:0); DG(20:2(11Z,14Z)/18:3(9Z,12Z,15Z)/0:0); DG(20:2(11Z,14Z)/18:4(6Z,9Z,12Z,15Z)/0:0); DG(20:2(11Z,14Z)/20:0/0:0); DG(20:2(11Z,14Z)/20:1(11Z)/0:0); DG(20:2(11Z,14Z)/20:2(11Z,14Z)/0:0); DG(20:2(11Z,14Z)/20:3(5Z,8Z,11Z)/0:0); DG(20:2(11Z,14Z)/20:3(8Z,11Z,14Z)/0:0); DG(20:2(11Z,14Z)/20:4(5Z,8Z,11Z,14Z)/0:0); DG(20:2(11Z,14Z)/20:4(8Z,11Z,14Z,17Z)/0:0); DG(20:2(11Z,14Z)/20:5(5Z,8Z,11Z,14Z,17Z)/0:0); DG(20:2(11Z,14Z)/22:0/0:0); DG(20:2(11Z,14Z)/22:1(13Z)/0:0); DG(20:2(11Z,14Z)/22:2(13Z,16Z)/0:0); DG(20:2(11Z,14Z)/22:4(7Z,10Z,13Z,16Z)/0:0); DG(20:2(11Z,14Z)/22:5(4Z,7Z,10Z,13Z,16Z)/0:0); DG(20:2(11Z,14Z)/22:5(7Z,10Z,13Z,16Z,19Z)/0:0); DG(20:2(11Z,14Z)/22:6(4Z,7Z,10Z,13Z,16Z,19Z)/0:0); DG(20:2(11Z,14Z)/24:0/0:0); DG(20:2(11Z,14Z)/24:1(15Z)/0:0); DG(20:3(5Z,8Z,11Z)/14:0/0:0); DG(20:3(5Z,8Z,11Z)/14:1(9Z)/0:0); DG(20:3(5Z,8Z,11Z)/15:0/0:0); DG(20:3(5Z,8Z,11Z)/16:0/0:0); DG(20:3(5Z,8Z,11Z)/16:1(9Z)/0:0); DG(20:3(5Z,8Z,11Z)/18:0/0:0); DG(20:3(5Z,8Z,11Z)/18:1(11Z)/0:0); DG(20:3(5Z,8Z,11Z)/18:1(9Z)/0:0); DG(20:3(5Z,8Z,11Z)/18:2(9Z,12Z)/0:0); DG(20:3(5Z,8Z,11Z)/18:3(6Z,9Z,12Z)/0:0); DG(20:3(5Z,8Z,11Z)/18:3(9Z,12Z,15Z)/0:0); DG(20:3(5Z,8Z,11Z)/18:4(6Z,9Z,12Z,15Z)/0:0); DG(20:3(5Z,8Z,11Z)/20:0/0:0); DG(20:3(5Z,8Z,11Z)/20:1(11Z)/0:0); DG(20:3(5Z,8Z,11Z)/20:2(11Z,14Z)/0:0); DG(20:3(5Z,8Z,11Z)/20:3(5Z,8Z,11Z)/0:0); DG(20:3(5Z,8Z,11Z)/20:3(8Z,11Z,14Z)/0:0); DG(20:3(5Z,8Z,11Z)/20:4(5Z,8Z,11Z,14Z)/0:0); DG(20:3(5Z,8Z,11Z)/20:4(8Z,11Z,14Z,17Z)/0:0); DG(20:3(5Z,8Z,11Z)/20:5(5Z,8Z,11Z,14Z,17Z)/0:0); DG(20:3(5Z,8Z,11Z)/22:0/0:0); DG(20:3(5Z,8Z,11Z)/22:1(13Z)/0:0); DG(20:3(5Z,8Z,11Z)/22:2(13Z,16Z)/0:0); DG(20:3(5Z,8Z,11Z)/22:4(7Z,10Z,13Z,16Z)/0:0); DG(20:3(5Z,8Z,11Z)/22:5(4Z,7Z,10Z,13Z,16Z)/0:0); DG(20:3(5Z,8Z,11Z)/22:5(7Z,10Z,13Z,16Z,19Z)/0:0); DG(20:3(5Z,8Z,11Z)/22:6(4Z,7Z,10Z,13Z,16Z,19Z)/0:0); DG(20:3(5Z,8Z,11Z)/24:0/0:0); DG(20:3(5Z,8Z,11Z)/24:1(15Z)/0:0); DG(20:3(8Z,11Z,14Z)/14:0/0:0); DG(20:3(8Z,11Z,14Z)/14:1(9Z)/0:0); DG(20:3(8Z,11Z,14Z)/15:0/0:0); DG(20:3(8Z,11Z,14Z)/16:0/0:0); DG(20:3(8Z,11Z,14Z)/16:1(9Z)/0:0); DG(20:3(8Z,11Z,14Z)/18:0/0:0); DG(20:3(8Z,11Z,14Z)/18:1(11Z)/0:0); DG(20:3(8Z,11Z,14Z)/18:1(9Z)/0:0); DG(20:3(8Z,11Z,14Z)/18:2(9Z,12Z)/0:0); DG(20:3(8Z,11Z,14Z)/18:3(6Z,9Z,12Z)/0:0); DG(20:3(8Z,11Z,14Z)/18:3(9Z,12Z,15Z)/0:0); DG(20:3(8Z,11Z,14Z)/18:4(6Z,9Z,12Z,15Z)/0:0); DG(20:3(8Z,11Z,14Z)/20:0/0:0); DG(20:3(8Z,11Z,14Z)/20:1(11Z)/0:0); DG(20:3(8Z,11Z,14Z)/20:2(11Z,14Z)/0:0); DG(20:3(8Z,11Z,14Z)/20:3(5Z,8Z,11Z)/0:0); DG(20:3(8Z,11Z,14Z)/20:3(8Z,11Z,14Z)/0:0); DG(20:3(8Z,11Z,14Z)/20:4(5Z,8Z,11Z,14Z)/0:0); DG(20:3(8Z,11Z,14Z)/20:4(8Z,11Z,14Z,17Z)/0:0); DG(20:3(8Z,11Z,14Z)/20:5(5Z,8Z,11Z,14Z,17Z)/0:0); DG(20:3(8Z,11Z,14Z)/22:0/0:0); DG(20:3(8Z,11Z,14Z)/22:1(13Z)/0:0); DG(20:3(8Z,11Z,14Z)/22:2(13Z,16Z)/0:0); DG(20:3(8Z,11Z,14Z)/22:4(7Z,10Z,13Z,16Z)/0:0); DG(20:3(8Z,11Z,14Z)/22:5(4Z,7Z,10Z,13Z,16Z)/0:0); DG(20:3(8Z,11Z,14Z)/22:5(7Z,10Z,13Z,16Z,19Z)/0:0); DG(20:3(8Z,11Z,14Z)/22:6(4Z,7Z,10Z,13Z,16Z,19Z)/0:0); DG(20:3(8Z,11Z,14Z)/24:0/0:0); DG(20:3(8Z,11Z,14Z)/24:1(15Z)/0:0); DG(20:4(5Z,8Z,11Z,14Z)/14:0/0:0); DG(20:4(5Z,8Z,11Z,14Z)/14:1(9Z)/0:0); DG(20:4(5Z,8Z,11Z,14Z)/15:0/0:0); DG(20:4(5Z,8Z,11Z,14Z)/16:0/0:0); DG(20:4(5Z,8Z,11Z,14Z)/16:1(9Z)/0:0); DG(20:4(5Z,8Z,11Z,14Z)/18:0/0:0); DG(20:4(5Z,8Z,11Z,14Z)/18:1(11Z)/0:0); DG(20:4(5Z,8Z,11Z,14Z)/18:1(9Z)/0:0); DG(20:4(5Z,8Z,11Z,14Z)/18:2(9Z,12Z)/0:0); DG(20:4(5Z,8Z,11Z,14Z)/18:3(6Z,9Z,12Z)/0:0); DG(20:4(5Z,8Z,11Z,14Z)/18:3(9Z,12Z,15Z)/0:0); DG(20:4(5Z,8Z,11Z,14Z)/18:4(6Z,9Z,12Z,15Z)/0:0); DG(20:4(5Z,8Z,11Z,14Z)/20:0/0:0); DG(20:4(5Z,8Z,11Z,14Z)/20:1(11Z)/0:0); DG(20:4(5Z,8Z,11Z,14Z)/20:2(11Z,14Z)/0:0); DG(20:4(5Z,8Z,11Z,14Z)/20:3(5Z,8Z,11Z)/0:0); DG(20:4(5Z,8Z,11Z,14Z)/20:3(8Z,11Z,14Z)/0:0); DG(20:4(5Z,8Z,11Z,14Z)/20:4(5Z,8Z,11Z,14Z)/0:0); DG(20:4(5Z,8Z,11Z,14Z)/20:4(8Z,11Z,14Z,17Z)/0:0); DG(20:4(5Z,8Z,11Z,14Z)/20:5(5Z,8Z,11Z,14Z,17Z)/0:0); DG(20:4(5Z,8Z,11Z,14Z)/22:0/0:0); DG(20:4(5Z,8Z,11Z,14Z)/22:1(13Z)/0:0); DG(20:4(5Z,8Z,11Z,14Z)/22:2(13Z,16Z)/0:0); DG(20:4(5Z,8Z,11Z,14Z)/22:4(7Z,10Z,13Z,16Z)/0:0); DG(20:4(5Z,8Z,11Z,14Z)/22:5(4Z,7Z,10Z,13Z,16Z)/0:0); DG(20:4(5Z,8Z,11Z,14Z)/22:5(7Z,10Z,13Z,16Z,19Z)/0:0); DG(20:4(5Z,8Z,11Z,14Z)/22:6(4Z,7Z,10Z,13Z,16Z,19Z)/0:0); DG(20:4(5Z,8Z,11Z,14Z)/24:0/0:0); DG(20:4(5Z,8Z,11Z,14Z)/24:1(15Z)/0:0); DG(20:4(8Z,11Z,14Z,17Z)/14:0/0:0); DG(20:4(8Z,11Z,14Z,17Z)/14:1(9Z)/0:0); DG(20:4(8Z,11Z,14Z,17Z)/15:0/0:0); DG(20:4(8Z,11Z,14Z,17Z)/16:0/0:0); DG(20:4(8Z,11Z,14Z,17Z)/16:1(9Z)/0:0); DG(20:4(8Z,11Z,14Z,17Z)/18:0/0:0); DG(20:4(8Z,11Z,14Z,17Z)/18:1(11Z)/0:0); DG(20:4(8Z,11Z,14Z,17Z)/18:1(9Z)/0:0); DG(20:4(8Z,11Z,14Z,17Z)/18:2(9Z,12Z)/0:0); DG(20:4(8Z,11Z,14Z,17Z)/18:3(6Z,9Z,12Z)/0:0); DG(20:4(8Z,11Z,14Z,17Z)/18:3(9Z,12Z,15Z)/0:0); DG(20:4(8Z,11Z,14Z,17Z)/18:4(6Z,9Z,12Z,15Z)/0:0); DG(20:4(8Z,11Z,14Z,17Z)/20:0/0:0); DG(20:4(8Z,11Z,14Z,17Z)/20:1(11Z)/0:0); DG(20:4(8Z,11Z,14Z,17Z)/20:2(11Z,14Z)/0:0); DG(20:4(8Z,11Z,14Z,17Z)/20:3(5Z,8Z,11Z)/0:0); DG(20:4(8Z,11Z,14Z,17Z)/20:3(8Z,11Z,14Z)/0:0); DG(20:4(8Z,11Z,14Z,17Z)/20:4(5Z,8Z,11Z,14Z)/0:0); DG(20:4(8Z,11Z,14Z,17Z)/20:4(8Z,11Z,14Z,17Z)/0:0); DG(20:4(8Z,11Z,14Z,17Z)/20:5(5Z,8Z,11Z,14Z,17Z)/0:0); DG(20:4(8Z,11Z,14Z,17Z)/22:0/0:0); DG(20:4(8Z,11Z,14Z,17Z)/22:1(13Z)/0:0); DG(20:4(8Z,11Z,14Z,17Z)/22:2(13Z,16Z)/0:0); DG(20:4(8Z,11Z,14Z,17Z)/22:4(7Z,10Z,13Z,16Z)/0:0); DG(20:4(8Z,11Z,14Z,17Z)/22:5(4Z,7Z,10Z,13Z,16Z)/0:0); DG(20:4(8Z,11Z,14Z,17Z)/22:5(7Z,10Z,13Z,16Z,19Z)/0:0); DG(20:4(8Z,11Z,14Z,17Z)/22:6(4Z,7Z,10Z,13Z,16Z,19Z)/0:0); DG(20:4(8Z,11Z,14Z,17Z)/24:0/0:0); DG(20:4(8Z,11Z,14Z,17Z)/24:1(15Z)/0:0); DG(20:5(5Z,8Z,11Z,14Z,17Z)/14:0/0:0); DG(20:5(5Z,8Z,11Z,14Z,17Z)/14:1(9Z)/0:0); DG(20:5(5Z,8Z,11Z,14Z,17Z)/15:0/0:0); DG(20:5(5Z,8Z,11Z,14Z,17Z)/16:0/0:0); DG(20:5(5Z,8Z,11Z,14Z,17Z)/16:1(9Z)/0:0); DG(20:5(5Z,8Z,11Z,14Z,17Z)/18:0/0:0); DG(20:5(5Z,8Z,11Z,14Z,17Z)/18:1(11Z)/0:0); DG(20:5(5Z,8Z,11Z,14Z,17Z)/18:1(9Z)/0:0); DG(20:5(5Z,8Z,11Z,14Z,17Z)/18:2(9Z,12Z)/0:0); DG(20:5(5Z,8Z,11Z,14Z,17Z)/18:3(6Z,9Z,12Z)/0:0); DG(20:5(5Z,8Z,11Z,14Z,17Z)/18:3(9Z,12Z,15Z)/0:0); DG(20:5(5Z,8Z,11Z,14Z,17Z)/18:4(6Z,9Z,12Z,15Z)/0:0); DG(20:5(5Z,8Z,11Z,14Z,17Z)/20:0/0:0); DG(20:5(5Z,8Z,11Z,14Z,17Z)/20:1(11Z)/0:0); DG(20:5(5Z,8Z,11Z,14Z,17Z)/20:2(11Z,14Z)/0:0); DG(20:5(5Z,8Z,11Z,14Z,17Z)/20:3(5Z,8Z,11Z)/0:0); DG(20:5(5Z,8Z,11Z,14Z,17Z)/20:3(8Z,11Z,14Z)/0:0); DG(20:5(5Z,8Z,11Z,14Z,17Z)/20:4(5Z,8Z,11Z,14Z)/0:0); DG(20:5(5Z,8Z,11Z,14Z,17Z)/20:4(8Z,11Z,14Z,17Z)/0:0); DG(20:5(5Z,8Z,11Z,14Z,17Z)/20:5(5Z,8Z,11Z,14Z,17Z)/0:0); DG(20:5(5Z,8Z,11Z,14Z,17Z)/22:0/0:0); DG(20:5(5Z,8Z,11Z,14Z,17Z)/22:1(13Z)/0:0); DG(20:5(5Z,8Z,11Z,14Z,17Z)/22:2(13Z,16Z)/0:0); DG(20:5(5Z,8Z,11Z,14Z,17Z)/22:4(7Z,10Z,13Z,16Z)/0:0); DG(20:5(5Z,8Z,11Z,14Z,17Z)/22:5(4Z,7Z,10Z,13Z,16Z)/0:0); DG(20:5(5Z,8Z,11Z,14Z,17Z)/22:5(7Z,10Z,13Z,16Z,19Z)/0:0); DG(20:5(5Z,8Z,11Z,14Z,17Z)/22:6(4Z,7Z,10Z,13Z,16Z,19Z)/0:0); DG(20:5(5Z,8Z,11Z,14Z,17Z)/24:0/0:0); DG(20:5(5Z,8Z,11Z,14Z,17Z)/24:1(15Z)/0:0); DG(22:0/14:0/0:0); DG(22:0/14:1(9Z)/0:0); DG(22:0/15:0/0:0); DG(22:0/16:0/0:0); DG(22:0/16:1(9Z)/0:0); DG(22:0/18:0/0:0); DG(22:0/18:1(11Z)/0:0); DG(22:0/18:1(9Z)/0:0); DG(22:0/18:2(9Z,12Z)/0:0); DG(22:0/18:3(6Z,9Z,12Z)/0:0); DG(22:0/18:3(9Z,12Z,15Z)/0:0); DG(22:0/18:4(6Z,9Z,12Z,15Z)/0:0); DG(22:0/20:0/0:0); DG(22:0/20:1(11Z)/0:0); DG(22:0/20:2(11Z,14Z)/0:0); DG(22:0/20:3(5Z,8Z,11Z)/0:0); DG(22:0/20:3(8Z,11Z,14Z)/0:0); DG(22:0/20:4(5Z,8Z,11Z,14Z)/0:0); DG(22:0/20:4(8Z,11Z,14Z,17Z)/0:0); DG(22:0/20:5(5Z,8Z,11Z,14Z,17Z)/0:0); DG(22:0/22:0/0:0); DG(22:0/22:1(13Z)/0:0); DG(22:0/22:2(13Z,16Z)/0:0); DG(22:0/22:4(7Z,10Z,13Z,16Z)/0:0); DG(22:0/22:5(4Z,7Z,10Z,13Z,16Z)/0:0); DG(22:0/22:5(7Z,10Z,13Z,16Z,19Z)/0:0); DG(22:0/22:6(4Z,7Z,10Z,13Z,16Z,19Z)/0:0); DG(22:0/24:0/0:0); DG(22:0/24:1(15Z)/0:0); DG(22:1(13Z)/14:0/0:0); DG(22:1(13Z)/14:1(9Z)/0:0); DG(22:1(13Z)/15:0/0:0); DG(22:1(13Z)/16:0/0:0); DG(22:1(13Z)/16:1(9Z)/0:0); DG(22:1(13Z)/18:0/0:0); DG(22:1(13Z)/18:1(11Z)/0:0); DG(22:1(13Z)/18:1(9Z)/0:0); DG(22:1(13Z)/18:2(9Z,12Z)/0:0); DG(22:1(13Z)/18:3(6Z,9Z,12Z)/0:0); DG(22:1(13Z)/18:3(9Z,12Z,15Z)/0:0); DG(22:1(13Z)/18:4(6Z,9Z,12Z,15Z)/0:0); DG(22:1(13Z)/20:0/0:0); DG(22:1(13Z)/20:1(11Z)/0:0); DG(22:1(13Z)/20:2(11Z,14Z)/0:0); DG(22:1(13Z)/20:3(5Z,8Z,11Z)/0:0); DG(22:1(13Z)/20:3(8Z,11Z,14Z)/0:0); DG(22:1(13Z)/20:4(5Z,8Z,11Z,14Z)/0:0); DG(22:1(13Z)/20:4(8Z,11Z,14Z,17Z)/0:0); DG(22:1(13Z)/20:5(5Z,8Z,11Z,14Z,17Z)/0:0); DG(22:1(13Z)/22:0/0:0); DG(22:1(13Z)/22:1(13Z)/0:0); DG(22:1(13Z)/22:2(13Z,16Z)/0:0); DG(22:1(13Z)/22:4(7Z,10Z,13Z,16Z)/0:0); DG(22:1(13Z)/22:5(4Z,7Z,10Z,13Z,16Z)/0:0); DG(22:1(13Z)/22:5(7Z,10Z,13Z,16Z,19Z)/0:0); DG(22:1(13Z)/22:6(4Z,7Z,10Z,13Z,16Z,19Z)/0:0); DG(22:1(13Z)/24:0/0:0); DG(22:1(13Z)/24:1(15Z)/0:0); DG(22:2(13Z,16Z)/14:0/0:0); DG(22:2(13Z,16Z)/14:1(9Z)/0:0); DG(22:2(13Z,16Z)/15:0/0:0); DG(22:2(13Z,16Z)/16:0/0:0); DG(22:2(13Z,16Z)/16:1(9Z)/0:0); DG(22:2(13Z,16Z)/18:0/0:0); DG(22:2(13Z,16Z)/18:1(11Z)/0:0); DG(22:2(13Z,16Z)/18:1(9Z)/0:0); DG(22:2(13Z,16Z)/18:2(9Z,12Z)/0:0); DG(22:2(13Z,16Z)/18:3(6Z,9Z,12Z)/0:0); DG(22:2(13Z,16Z)/18:3(9Z,12Z,15Z)/0:0); DG(22:2(13Z,16Z)/18:4(6Z,9Z,12Z,15Z)/0:0); DG(22:2(13Z,16Z)/20:0/0:0); DG(22:2(13Z,16Z)/20:1(11Z)/0:0); DG(22:2(13Z,16Z)/20:2(11Z,14Z)/0:0); DG(22:2(13Z,16Z)/20:3(5Z,8Z,11Z)/0:0); DG(22:2(13Z,16Z)/20:3(8Z,11Z,14Z)/0:0); DG(22:2(13Z,16Z)/20:4(5Z,8Z,11Z,14Z)/0:0); DG(22:2(13Z,16Z)/20:4(8Z,11Z,14Z,17Z)/0:0); DG(22:2(13Z,16Z)/20:5(5Z,8Z,11Z,14Z,17Z)/0:0); DG(22:2(13Z,16Z)/22:0/0:0); DG(22:2(13Z,16Z)/22:1(13Z)/0:0); DG(22:2(13Z,16Z)/22:2(13Z,16Z)/0:0); DG(22:2(13Z,16Z)/22:4(7Z,10Z,13Z,16Z)/0:0); DG(22:2(13Z,16Z)/22:5(4Z,7Z,10Z,13Z,16Z)/0:0); DG(22:2(13Z,16Z)/22:5(7Z,10Z,13Z,16Z,19Z)/0:0); DG(22:2(13Z,16Z)/22:6(4Z,7Z,10Z,13Z,16Z,19Z)/0:0); DG(22:2(13Z,16Z)/24:0/0:0); DG(22:2(13Z,16Z)/24:1(15Z)/0:0); DG(22:4(7Z,10Z,13Z,16Z)/14:0/0:0); DG(22:4(7Z,10Z,13Z,16Z)/14:1(9Z)/0:0); DG(22:4(7Z,10Z,13Z,16Z)/15:0/0:0); DG(22:4(7Z,10Z,13Z,16Z)/16:0/0:0); DG(22:4(7Z,10Z,13Z,16Z)/16:1(9Z)/0:0); DG(22:4(7Z,10Z,13Z,16Z)/18:0/0:0); DG(22:4(7Z,10Z,13Z,16Z)/18:1(11Z)/0:0); DG(22:4(7Z,10Z,13Z,16Z)/18:1(9Z)/0:0); DG(22:4(7Z,10Z,13Z,16Z)/18:2(9Z,12Z)/0:0); DG(22:4(7Z,10Z,13Z,16Z)/18:3(6Z,9Z,12Z)/0:0); DG(22:4(7Z,10Z,13Z,16Z)/18:3(9Z,12Z,15Z)/0:0); DG(22:4(7Z,10Z,13Z,16Z)/18:4(6Z,9Z,12Z,15Z)/0:0); DG(22:4(7Z,10Z,13Z,16Z)/20:0/0:0); DG(22:4(7Z,10Z,13Z,16Z)/20:1(11Z)/0:0); DG(22:4(7Z,10Z,13Z,16Z)/20:2(11Z,14Z)/0:0); DG(22:4(7Z,10Z,13Z,16Z)/20:3(5Z,8Z,11Z)/0:0); DG(22:4(7Z,10Z,13Z,16Z)/20:3(8Z,11Z,14Z)/0:0); DG(22:4(7Z,10Z,13Z,16Z)/20:4(5Z,8Z,11Z,14Z)/0:0); DG(22:4(7Z,10Z,13Z,16Z)/20:4(8Z,11Z,14Z,17Z)/0:0); DG(22:4(7Z,10Z,13Z,16Z)/20:5(5Z,8Z,11Z,14Z,17Z)/0:0); DG(22:4(7Z,10Z,13Z,16Z)/22:0/0:0); DG(22:4(7Z,10Z,13Z,16Z)/22:1(13Z)/0:0); DG(22:4(7Z,10Z,13Z,16Z)/22:2(13Z,16Z)/0:0); DG(22:4(7Z,10Z,13Z,16Z)/22:4(7Z,10Z,13Z,16Z)/0:0); DG(22:4(7Z,10Z,13Z,16Z)/22:5(4Z,7Z,10Z,13Z,16Z)/0:0); DG(22:4(7Z,10Z,13Z,16Z)/22:5(7Z,10Z,13Z,16Z,19Z)/0:0); DG(22:4(7Z,10Z,13Z,16Z)/22:6(4Z,7Z,10Z,13Z,16Z,19Z)/0:0); DG(22:4(7Z,10Z,13Z,16Z)/24:0/0:0); DG(22:4(7Z,10Z,13Z,16Z)/24:1(15Z)/0:0); DG(22:5(4Z,7Z,10Z,13Z,16Z)/14:0/0:0); DG(22:5(4Z,7Z,10Z,13Z,16Z)/14:1(9Z)/0:0); DG(22:5(4Z,7Z,10Z,13Z,16Z)/15:0/0:0); DG(22:5(4Z,7Z,10Z,13Z,16Z)/16:0/0:0); DG(22:5(4Z,7Z,10Z,13Z,16Z)/16:1(9Z)/0:0); DG(22:5(4Z,7Z,10Z,13Z,16Z)/18:0/0:0); DG(22:5(4Z,7Z,10Z,13Z,16Z)/18:1(11Z)/0:0); DG(22:5(4Z,7Z,10Z,13Z,16Z)/18:1(9Z)/0:0); DG(22:5(4Z,7Z,10Z,13Z,16Z)/18:2(9Z,12Z)/0:0); DG(22:5(4Z,7Z,10Z,13Z,16Z)/18:3(6Z,9Z,12Z)/0:0); DG(22:5(4Z,7Z,10Z,13Z,16Z)/18:3(9Z,12Z,15Z)/0:0); DG(22:5(4Z,7Z,10Z,13Z,16Z)/18:4(6Z,9Z,12Z,15Z)/0:0); DG(22:5(4Z,7Z,10Z,13Z,16Z)/20:0/0:0); DG(22:5(4Z,7Z,10Z,13Z,16Z)/20:1(11Z)/0:0); DG(22:5(4Z,7Z,10Z,13Z,16Z)/20:2(11Z,14Z)/0:0); DG(22:5(4Z,7Z,10Z,13Z,16Z)/20:3(5Z,8Z,11Z)/0:0); DG(22:5(4Z,7Z,10Z,13Z,16Z)/20:3(8Z,11Z,14Z)/0:0); DG(22:5(4Z,7Z,10Z,13Z,16Z)/20:4(5Z,8Z,11Z,14Z)/0:0); DG(22:5(4Z,7Z,10Z,13Z,16Z)/20:4(8Z,11Z,14Z,17Z)/0:0); DG(22:5(4Z,7Z,10Z,13Z,16Z)/20:5(5Z,8Z,11Z,14Z,17Z)/0:0); DG(22:5(4Z,7Z,10Z,13Z,16Z)/22:0/0:0); DG(22:5(4Z,7Z,10Z,13Z,16Z)/22:1(13Z)/0:0); DG(22:5(4Z,7Z,10Z,13Z,16Z)/22:2(13Z,16Z)/0:0); DG(22:5(4Z,7Z,10Z,13Z,16Z)/22:4(7Z,10Z,13Z,16Z)/0:0); DG(22:5(4Z,7Z,10Z,13Z,16Z)/22:5(4Z,7Z,10Z,13Z,16Z)/0:0); DG(22:5(4Z,7Z,10Z,13Z,16Z)/22:5(7Z,10Z,13Z,16Z,19Z)/0:0); DG(22:5(4Z,7Z,10Z,13Z,16Z)/22:6(4Z,7Z,10Z,13Z,16Z,19Z)/0:0); DG(22:5(4Z,7Z,10Z,13Z,16Z)/24:0/0:0); DG(22:5(4Z,7Z,10Z,13Z,16Z)/24:1(15Z)/0:0); DG(22:5(7Z,10Z,13Z,16Z,19Z)/14:0/0:0); DG(22:5(7Z,10Z,13Z,16Z,19Z)/14:1(9Z)/0:0); DG(22:5(7Z,10Z,13Z,16Z,19Z)/15:0/0:0); DG(22:5(7Z,10Z,13Z,16Z,19Z)/16:0/0:0); DG(22:5(7Z,10Z,13Z,16Z,19Z)/16:1(9Z)/0:0); DG(22:5(7Z,10Z,13Z,16Z,19Z)/18:0/0:0); DG(22:5(7Z,10Z,13Z,16Z,19Z)/18:1(11Z)/0:0); DG(22:5(7Z,10Z,13Z,16Z,19Z)/18:1(9Z)/0:0); DG(22:5(7Z,10Z,13Z,16Z,19Z)/18:2(9Z,12Z)/0:0); DG(22:5(7Z,10Z,13Z,16Z,19Z)/18:3(6Z,9Z,12Z)/0:0); DG(22:5(7Z,10Z,13Z,16Z,19Z)/18:3(9Z,12Z,15Z)/0:0); DG(22:5(7Z,10Z,13Z,16Z,19Z)/18:4(6Z,9Z,12Z,15Z)/0:0); DG(22:5(7Z,10Z,13Z,16Z,19Z)/20:0/0:0); DG(22:5(7Z,10Z,13Z,16Z,19Z)/20:1(11Z)/0:0); DG(22:5(7Z,10Z,13Z,16Z,19Z)/20:2(11Z,14Z)/0:0); DG(22:5(7Z,10Z,13Z,16Z,19Z)/20:3(5Z,8Z,11Z)/0:0); DG(22:5(7Z,10Z,13Z,16Z,19Z)/20:3(8Z,11Z,14Z)/0:0); DG(22:5(7Z,10Z,13Z,16Z,19Z)/20:4(5Z,8Z,11Z,14Z)/0:0); DG(22:5(7Z,10Z,13Z,16Z,19Z)/20:4(8Z,11Z,14Z,17Z)/0:0); DG(22:5(7Z,10Z,13Z,16Z,19Z)/20:5(5Z,8Z,11Z,14Z,17Z)/0:0); DG(22:5(7Z,10Z,13Z,16Z,19Z)/22:0/0:0); DG(22:5(7Z,10Z,13Z,16Z,19Z)/22:1(13Z)/0:0); DG(22:5(7Z,10Z,13Z,16Z,19Z)/22:2(13Z,16Z)/0:0); DG(22:5(7Z,10Z,13Z,16Z,19Z)/22:4(7Z,10Z,13Z,16Z)/0:0); DG(22:5(7Z,10Z,13Z,16Z,19Z)/22:5(4Z,7Z,10Z,13Z,16Z)/0:0); DG(22:5(7Z,10Z,13Z,16Z,19Z)/22:5(7Z,10Z,13Z,16Z,19Z)/0:0); DG(22:5(7Z,10Z,13Z,16Z,19Z)/22:6(4Z,7Z,10Z,13Z,16Z,19Z)/0:0); DG(22:5(7Z,10Z,13Z,16Z,19Z)/24:0/0:0); DG(22:5(7Z,10Z,13Z,16Z,19Z)/24:1(15Z)/0:0); DG(22:6(4Z,7Z,10Z,13Z,16Z,19Z)/14:0/0:0); DG(22:6(4Z,7Z,10Z,13Z,16Z,19Z)/14:1(9Z)/0:0); DG(22:6(4Z,7Z,10Z,13Z,16Z,19Z)/15:0/0:0); DG(22:6(4Z,7Z,10Z,13Z,16Z,19Z)/16:0/0:0); DG(22:6(4Z,7Z,10Z,13Z,16Z,19Z)/16:1(9Z)/0:0); DG(22:6(4Z,7Z,10Z,13Z,16Z,19Z)/18:0/0:0); DG(22:6(4Z,7Z,10Z,13Z,16Z,19Z)/18:1(11Z)/0:0); DG(22:6(4Z,7Z,10Z,13Z,16Z,19Z)/18:1(9Z)/0:0); DG(22:6(4Z,7Z,10Z,13Z,16Z,19Z)/18:2(9Z,12Z)/0:0); DG(22:6(4Z,7Z,10Z,13Z,16Z,19Z)/18:3(6Z,9Z,12Z)/0:0); DG(22:6(4Z,7Z,10Z,13Z,16Z,19Z)/18:3(9Z,12Z,15Z)/0:0); DG(22:6(4Z,7Z,10Z,13Z,16Z,19Z)/18:4(6Z,9Z,12Z,15Z)/0:0); DG(22:6(4Z,7Z,10Z,13Z,16Z,19Z)/20:0/0:0); DG(22:6(4Z,7Z,10Z,13Z,16Z,19Z)/20:1(11Z)/0:0); DG(22:6(4Z,7Z,10Z,13Z,16Z,19Z)/20:2(11Z,14Z)/0:0); DG(22:6(4Z,7Z,10Z,13Z,16Z,19Z)/20:3(5Z,8Z,11Z)/0:0); DG(22:6(4Z,7Z,10Z,13Z,16Z,19Z)/20:3(8Z,11Z,14Z)/0:0); DG(22:6(4Z,7Z,10Z,13Z,16Z,19Z)/20:4(5Z,8Z,11Z,14Z)/0:0); DG(22:6(4Z,7Z,10Z,13Z,16Z,19Z)/20:4(8Z,11Z,14Z,17Z)/0:0); DG(22:6(4Z,7Z,10Z,13Z,16Z,19Z)/20:5(5Z,8Z,11Z,14Z,17Z)/0:0); DG(22:6(4Z,7Z,10Z,13Z,16Z,19Z)/22:0/0:0); DG(22:6(4Z,7Z,10Z,13Z,16Z,19Z)/22:1(13Z)/0:0); DG(22:6(4Z,7Z,10Z,13Z,16Z,19Z)/22:2(13Z,16Z)/0:0); DG(22:6(4Z,7Z,10Z,13Z,16Z,19Z)/22:4(7Z,10Z,13Z,16Z)/0:0); DG(22:6(4Z,7Z,10Z,13Z,16Z,19Z)/22:5(4Z,7Z,10Z,13Z,16Z)/0:0); DG(22:6(4Z,7Z,10Z,13Z,16Z,19Z)/22:5(7Z,10Z,13Z,16Z,19Z)/0:0); DG(22:6(4Z,7Z,10Z,13Z,16Z,19Z)/22:6(4Z,7Z,10Z,13Z,16Z,19Z)/0:0); DG(22:6(4Z,7Z,10Z,13Z,16Z,19Z)/24:0/0:0); DG(22:6(4Z,7Z,10Z,13Z,16Z,19Z)/24:1(15Z)/0:0); DG(24:0/14:0/0:0); DG(24:0/14:1(9Z)/0:0); DG(24:0/15:0/0:0); DG(24:0/16:0/0:0); DG(24:0/16:1(9Z)/0:0); DG(24:0/18:0/0:0); DG(24:0/18:1(11Z)/0:0); DG(24:0/18:1(9Z)/0:0); DG(24:0/18:2(9Z,12Z)/0:0); DG(24:0/18:3(6Z,9Z,12Z)/0:0); DG(24:0/18:3(9Z,12Z,15Z)/0:0); DG(24:0/18:4(6Z,9Z,12Z,15Z)/0:0); DG(24:0/20:0/0:0); DG(24:0/20:1(11Z)/0:0); DG(24:0/20:2(11Z,14Z)/0:0); DG(24:0/20:3(5Z,8Z,11Z)/0:0); DG(24:0/20:3(8Z,11Z,14Z)/0:0); DG(24:0/20:4(5Z,8Z,11Z,14Z)/0:0); DG(24:0/20:4(8Z,11Z,14Z,17Z)/0:0); DG(24:0/20:5(5Z,8Z,11Z,14Z,17Z)/0:0); DG(24:0/22:0/0:0); DG(24:0/22:1(13Z)/0:0); DG(24:0/22:2(13Z,16Z)/0:0); DG(24:0/22:4(7Z,10Z,13Z,16Z)/0:0); DG(24:0/22:5(4Z,7Z,10Z,13Z,16Z)/0:0); DG(24:0/22:5(7Z,10Z,13Z,16Z,19Z)/0:0); DG(24:0/22:6(4Z,7Z,10Z,13Z,16Z,19Z)/0:0); DG(24:0/24:0/0:0); DG(24:0/24:1(15Z)/0:0); DG(24:1(15Z)/14:0/0:0); DG(24:1(15Z)/14:1(9Z)/0:0); DG(24:1(15Z)/15:0/0:0); DG(24:1(15Z)/16:0/0:0); DG(24:1(15Z)/16:1(9Z)/0:0); DG(24:1(15Z)/18:0/0:0); DG(24:1(15Z)/18:1(11Z)/0:0); DG(24:1(15Z)/18:1(9Z)/0:0); DG(24:1(15Z)/18:2(9Z,12Z)/0:0); DG(24:1(15Z)/18:3(6Z,9Z,12Z)/0:0); DG(24:1(15Z)/18:3(9Z,12Z,15Z)/0:0); DG(24:1(15Z)/18:4(6Z,9Z,12Z,15Z)/0:0); DG(24:1(15Z)/20:0/0:0); DG(24:1(15Z)/20:1(11Z)/0:0); DG(24:1(15Z)/20:2(11Z,14Z)/0:0); DG(24:1(15Z)/20:3(5Z,8Z,11Z)/0:0); DG(24:1(15Z)/20:3(8Z,11Z,14Z)/0:0); DG(24:1(15Z)/20:4(5Z,8Z,11Z,14Z)/0:0); DG(24:1(15Z)/20:4(8Z,11Z,14Z,17Z)/0:0); DG(24:1(15Z)/20:5(5Z,8Z,11Z,14Z,17Z)/0:0); DG(24:1(15Z)/22:0/0:0); DG(24:1(15Z)/22:1(13Z)/0:0); DG(24:1(15Z)/22:2(13Z,16Z)/0:0); DG(24:1(15Z)/22:4(7Z,10Z,13Z,16Z)/0:0); DG(24:1(15Z)/22:5(4Z,7Z,10Z,13Z,16Z)/0:0); DG(24:1(15Z)/22:5(7Z,10Z,13Z,16Z,19Z)/0:0); DG(24:1(15Z)/22:6(4Z,7Z,10Z,13Z,16Z,19Z)/0:0); DG(24:1(15Z)/24:0/0:0); DG(24:1(15Z)/24:1(15Z)/0:0); DG(O-16:0/18:0/0:0); PC(16:0/16:0); PC(18:1(9Z)/18:1(9Z)); PC(14:0/14:0); PC(14:0/14:1(9Z)); PC(14:0/15:0); PC(14:0/16:0); PC(14:0/16:1(9Z)); PC(14:0/18:0); PC(14:0/18:1(11Z)); PC(14:0/18:1(9Z)); PC(14:0/18:2(9Z,12Z)); PC(14:0/18:3(6Z,9Z,12Z)); PC(14:0/18:3(9Z,12Z,15Z)); PC(14:0/18:4(6Z,9Z,12Z,15Z)); PC(14:0/20:0); PC(14:0/20:1(11Z)); PC(14:0/20:2(11Z,14Z)); PC(14:0/20:3(5Z,8Z,11Z)); PC(14:0/20:3(8Z,11Z,14Z)); PC(14:0/20:4(5Z,8Z,11Z,14Z)); PC(14:0/20:4(8Z,11Z,14Z,17Z)); PC(14:0/20:5(5Z,8Z,11Z,14Z,17Z)); PC(14:0/22:0); PC(14:0/22:1(13Z)); PC(14:0/22:2(13Z,16Z)); PC(14:0/22:4(7Z,10Z,13Z,16Z)); PC(14:0/22:5(4Z,7Z,10Z,13Z,16Z)); PC(14:0/22:5(7Z,10Z,13Z,16Z,19Z)); PC(14:0/22:6(4Z,7Z,10Z,13Z,16Z,19Z)); PC(14:0/24:0); PC(14:0/24:1(15Z)); PC(14:0/P-16:0); PC(14:0/P-18:0); PC(14:0/P-18:1(11Z)); PC(14:0/P-18:1(9Z)); PC(14:1(9Z)/14:0); PC(14:1(9Z)/14:1(9Z)); PC(14:1(9Z)/15:0); PC(14:1(9Z)/16:0); PC(14:1(9Z)/16:1(9Z)); PC(14:1(9Z)/18:0); PC(14:1(9Z)/18:1(11Z)); PC(14:1(9Z)/18:1(9Z)); PC(14:1(9Z)/18:2(9Z,12Z)); PC(14:1(9Z)/18:3(6Z,9Z,12Z)); PC(14:1(9Z)/18:3(9Z,12Z,15Z)); PC(14:1(9Z)/18:4(6Z,9Z,12Z,15Z)); PC(14:1(9Z)/20:0); PC(14:1(9Z)/20:1(11Z)); PC(14:1(9Z)/20:2(11Z,14Z)); PC(14:1(9Z)/20:3(5Z,8Z,11Z)); PC(14:1(9Z)/20:3(8Z,11Z,14Z)); PC(14:1(9Z)/20:4(5Z,8Z,11Z,14Z)); PC(14:1(9Z)/20:4(8Z,11Z,14Z,17Z)); PC(14:1(9Z)/20:5(5Z,8Z,11Z,14Z,17Z)); PC(14:1(9Z)/22:0); PC(14:1(9Z)/22:1(13Z)); PC(14:1(9Z)/22:2(13Z,16Z)); PC(14:1(9Z)/22:4(7Z,10Z,13Z,16Z)); PC(14:1(9Z)/22:5(4Z,7Z,10Z,13Z,16Z)); PC(14:1(9Z)/22:5(7Z,10Z,13Z,16Z,19Z)); PC(14:1(9Z)/22:6(4Z,7Z,10Z,13Z,16Z,19Z)); PC(14:1(9Z)/24:0); PC(14:1(9Z)/24:1(15Z)); PC(14:1(9Z)/P-16:0); PC(14:1(9Z)/P-18:0); PC(14:1(9Z)/P-18:1(11Z)); PC(14:1(9Z)/P-18:1(9Z)); PC(15:0/14:0); PC(15:0/14:1(9Z)); PC(15:0/15:0); PC(15:0/16:0); PC(15:0/16:1(9Z)); PC(15:0/18:0); PC(15:0/18:1(11Z)); PC(15:0/18:1(9Z)); PC(15:0/18:2(9Z,12Z)); PC(15:0/18:3(6Z,9Z,12Z)); PC(15:0/18:3(9Z,12Z,15Z)); PC(15:0/18:4(6Z,9Z,12Z,15Z)); PC(15:0/20:0); PC(15:0/20:1(11Z)); PC(15:0/20:2(11Z,14Z)); PC(15:0/20:3(5Z,8Z,11Z)); PC(15:0/20:3(8Z,11Z,14Z)); PC(15:0/20:4(5Z,8Z,11Z,14Z)); PC(15:0/20:4(8Z,11Z,14Z,17Z)); PC(15:0/20:5(5Z,8Z,11Z,14Z,17Z)); PC(15:0/22:1(13Z)); PC(15:0/22:0); PC(15:0/22:2(13Z,16Z)); PC(15:0/22:4(7Z,10Z,13Z,16Z)); PC(15:0/22:5(4Z,7Z,10Z,13Z,16Z)); PC(15:0/22:5(7Z,10Z,13Z,16Z,19Z)); PC(15:0/22:6(4Z,7Z,10Z,13Z,16Z,19Z)); PC(15:0/24:0); PC(15:0/24:1(15Z)); PC(15:0/P-16:0); PC(15:0/P-18:0); PC(15:0/P-18:1(11Z)); PC(15:0/P-18:1(9Z)); PC(16:0/14:0); PC(16:0/14:1(9Z)); PC(16:0/15:0); PC(16:0/16:1(9Z)); PC(16:0/18:0); PC(16:0/18:1(11Z)); PC(16:0/18:1(9Z)); PC(16:0/18:2(9Z,12Z)); PC(16:0/18:3(6Z,9Z,12Z)); PC(16:0/18:3(9Z,12Z,15Z)); PC(16:0/18:4(6Z,9Z,12Z,15Z)); PC(16:0/20:0); PC(16:0/20:1(11Z)); PC(16:0/20:2(11Z,14Z)); PC(16:0/20:3(5Z,8Z,11Z)); PC(16:0/20:3(8Z,11Z,14Z)); PC(16:0/20:4(5Z,8Z,11Z,14Z)); PC(16:0/20:4(8Z,11Z,14Z,17Z)); PC(16:0/20:5(5Z,8Z,11Z,14Z,17Z)); PC(16:0/22:0); PC(16:0/22:1(13Z)); PC(16:0/22:2(13Z,16Z)); PC(16:0/22:4(7Z,10Z,13Z,16Z)); PC(16:0/22:5(4Z,7Z,10Z,13Z,16Z)); PC(16:0/22:5(7Z,10Z,13Z,16Z,19Z)); PC(16:0/22:6(4Z,7Z,10Z,13Z,16Z,19Z)); PC(16:0/24:0); PC(16:0/24:1(15Z)); PC(16:0/P-16:0); PC(16:0/P-18:0); PC(16:0/P-18:1(11Z)); PC(16:0/P-18:1(9Z)); PC(16:1(9Z)/14:0); PC(16:1(9Z)/14:1(9Z)); PC(16:1(9Z)/15:0); PC(16:1(9Z)/16:0); PC(16:1(9Z)/16:1(9Z)); PC(16:1(9Z)/18:0); PC(16:1(9Z)/18:1(11Z)); PC(16:1(9Z)/18:1(9Z)); PC(16:1(9Z)/18:2(9Z,12Z)); PC(16:1(9Z)/18:3(6Z,9Z,12Z)); PC(16:1(9Z)/18:3(9Z,12Z,15Z)); PC(16:1(9Z)/18:4(6Z,9Z,12Z,15Z)); PC(16:1(9Z)/20:0); PC(16:1(9Z)/20:1(11Z)); PC(16:1(9Z)/20:2(11Z,14Z)); PC(16:1(9Z)/20:3(5Z,8Z,11Z)); PC(16:1(9Z)/20:3(8Z,11Z,14Z)); PC(16:1(9Z)/20:4(5Z,8Z,11Z,14Z)); PC(16:1(9Z)/20:4(8Z,11Z,14Z,17Z)); PC(16:1(9Z)/20:5(5Z,8Z,11Z,14Z,17Z)); PC(16:1(9Z)/22:0); PC(16:1(9Z)/22:1(13Z)); PC(16:1(9Z)/22:2(13Z,16Z)); PC(16:1(9Z)/22:4(7Z,10Z,13Z,16Z)); PC(16:1(9Z)/22:5(4Z,7Z,10Z,13Z,16Z)); PC(16:1(9Z)/22:6(4Z,7Z,10Z,13Z,16Z,19Z)); PC(16:1(9Z)/22:5(7Z,10Z,13Z,16Z,19Z)); PC(16:1(9Z)/24:0); PC(16:1(9Z)/24:1(15Z)); PC(16:1(9Z)/P-16:0); PC(16:1(9Z)/P-18:0); PC(16:1(9Z)/P-18:1(11Z)); PC(16:1(9Z)/P-18:1(9Z)); PC(18:0/14:0); PC(18:0/14:1(9Z)); PC(18:0/15:0); PC(18:0/16:0); PC(18:0/16:1(9Z)); PC(18:0/18:0); PC(18:0/18:1(11Z)); PC(18:0/18:1(9Z)); PC(18:0/18:2(9Z,12Z)); PC(18:0/18:3(6Z,9Z,12Z)); PC(18:0/18:3(9Z,12Z,15Z)); PC(18:0/18:4(6Z,9Z,12Z,15Z))

Protein: Membrane-associated phosphatidylinositol transfer protein 1 (gene PITPNM1, UniProt O00562, HMDBP07336, locus 11q13); also called Drosophila retinal degeneration B homolog, NIR-2, PITPnm 1, Phosphatidylinositol transfer protein, membrane-associated 1, Pyk2 N-terminal domain-interacting receptor 2 (part 2 of 12)